One subsystem of Generated from BioCyc Pathway/Genome Database (SystemsBioinformatics/pub-data), a genome-scale metabolic model of Lactiplantibacillus plantarum WCFS1: 8 reactions and 1 gene.

1. 5-FORMYL-THF-CYCLO-LIGASE-RXN, EC 6.3.3.2
   a (6S)-5-formyltetrahydrofolate + ATP → a 5,10-methenyltetrahydrofolate + phosphate + ADP  (CCO-CYTOSOL)
   Genes: lp_1570
   Note: BIOCYC: 5-FORMYL-THF-CYCLO-LIGASE-RXN

2. 5,10-methylenetetrahydrofolate:NADP+ oxidoreductase, EC 1.5.1.5
   a 5,10-methylenetetrahydrofolate + NADP+ ⇌ a 5,10-methenyltetrahydrofolate + NADPH  (CCO-CYTOSOL)
   Note: BIOCYC: METHYLENETHFDEHYDROG-NADP-RXN

3. 5,10-Methenyltetrahydrofolate 5-hydrolase(decyclizing), EC 3.5.4.9
   a 5,10-methenyltetrahydrofolate + H2O ⇌ a 10-formyltetrahydrofolate + H+  (CCO-CYTOSOL)
   Note: BIOCYC: METHENYLTHFCYCLOHYDRO-RXN

4. glycine synthase
   glycine + a tetrahydrofolate + NAD+ → a 5,10-methylenetetrahydrofolate + NADH + ammonium + CO2  (CCO-CYTOSOL)
   Note: BIOCYC: GCVMULTI-RXN

5. 1.5.1.20-RXN
   a 5,10-methylenetetrahydrofolate + NADH + H+ → a 5-methyltetrahydrofolate + NAD+  (CCO-CYTOSOL)
   Note: BIOCYC: 1.5.1.20-RXN

6. S-aminomethyldihydrolipoylprotein:(6S)-tetrahydrofolate aminomethyltransferase (ammonia-forming), EC 2.1.2.10
   a [glycine-cleavage complex H protein] N6-aminomethyldihydrolipoyl-L-lysine + a tetrahydrofolate ⇌ a [glycine-cleavage complex H protein] N6-dihydrolipoyl-L-lysine + a 5,10-methylenetetrahydrofolate + ammonium  (CCO-CYTOSOL)
   Note: BIOCYC: GCVT-RXN

7. RXN-8629, EC 1.8.1.4
   a [glycine-cleavage complex H protein] N6-dihydrolipoyl-L-lysine + NAD+ ⇌ a [glycine-cleavage complex H protein] N6-lipoyl-L-lysine + NADH + H+  (CCO-CYTOSOL)
   Note: BIOCYC: RXN-8629

8. P-protein, EC 1.4.4.2
   a [glycine-cleavage complex H protein] N6-lipoyl-L-lysine + glycine + H+ ⇌ a [glycine-cleavage complex H protein] N6-aminomethyldihydrolipoyl-L-lysine + CO2  (CCO-CYTOSOL)
   Note: BIOCYC: GCVP-RXN

Subsystem: N10-formyl-tetrahydrofolate biosynthesis